De Novo Triacylglycerol Biosynthesis TG(a-25:0/18:0/i-19:0) (SMP0038962, PW039866)

Organism: Homo sapiens
Category: Metabolite Pathway / Metabolic

Description
A triglyceride (TG, triacylglycerol, TAG, or triacylglyceride) is an ester derived from glycerol and three fatty acids. Triglycerides are the main constituents of body fat in humans and other animals, as well as vegetable fat. They are also present in the blood to enable the bidirectional transference of adipose fat and blood glucose from the liver, and are a major component of human skin oils. (Wikipedia) De novo biosynthesis of triglycerides is also known as the phosphatidic acid pathway, and it is mainly associated with the liver and adipose tissue. All membrane-localized enzymes are coloured dark green in the image. First, dihydroxyacetone phosphate (or glycerone phosphate) from glycolysis is used by the cytosolic enzyme glycerol-3-phosphate dehydrogenase [NAD(+)] to synthesize sn-glycerol 3-phosphate. Second, the mitochondrial outer membrane enzyme glycerol-3-phosphate acyltransferase esterifies an acyl-group to the sn-1 position of sn-glycerol 3-phosphate to form 1-acyl-sn-glycerol 3-phosphate (lysophosphatidic acid or LPA). The next three steps are localized to the endoplasmic reticulum membrane. The enzyme 1-acyl-sn-glycerol-3-phosphate acyltransferase converts LPA into phosphatidic acid (1,2-diacyl-sn-glycerol 3-phosphate) by esterifying an acyl-group to the sn-2 position of the glycerol backbone. Next, magnesium-dependent phosphatidate phosphatase catalyzes the conversion of phosphatidic acid into diacylglycerol. Last, the enzyme diacylglycerol O-acyltransferase synthesizes triacylglycerol from diacylglycerol and a fatty acyl-CoA.

Steps
1. NADH + Dihydroxyacetone phosphate + Hydrogen Ion => NAD + Glycerol 3-phosphate; catalyst: Glycerol-3-phosphate dehydrogenase [NAD(+)], cytoplasmic (GPD1)
2. Anteisopentacosanoyl-CoA + Glycerol 3-phosphate => Coenzyme A + LPA(a-25:0/0:0); catalyst: Glycerol-3-phosphate acyltransferase 1, mitochondrial (GPAM)
3. LPA(a-25:0/0:0) + Stearoyl-CoA => Coenzyme A + PA(a-25:0/18:0); catalyst: 1-acyl-sn-glycerol-3-phosphate acyltransferase alpha (AGPAT1)
4. Water + PA(a-25:0/18:0) => DG(a-25:0/18:0/0:0) + Phosphate; catalyst: Phosphatidate phosphatase LPIN1 (LPIN1)
5. DG(a-25:0/18:0/0:0) + Isononadecanoyl-CoA => Coenzyme A + TG(a-25:0/18:0/i-19:0); catalyst: Diacylglycerol O-acyltransferase 1 (DGAT1)

Linked pathways
Glycolysis via Dihydroxyacetone phosphate

Proteins
Glycerol-3-phosphate acyltransferase 1, mitochondrial (GPAM, Q9HCL2); Glycerol-3-phosphate dehydrogenase [NAD(+)], cytoplasmic (GPD1, P21695); 1-acyl-sn-glycerol-3-phosphate acyltransferase alpha (AGPAT1, Q99943); Diacylglycerol O-acyltransferase 1 (DGAT1, O75907); Phosphatidate phosphatase LPIN1 (LPIN1, Q14693)

Metabolites
Anteisopentacosanoyl-CoA; Coenzyme A; DG(a-25:0/18:0/0:0); Dihydroxyacetone phosphate; Glycerol 3-phosphate; Hydrogen Ion; Isononadecanoyl-CoA; LPA(a-25:0/0:0); NAD; NADH; PA(a-25:0/18:0); Phosphate; Stearoyl-CoA; TG(a-25:0/18:0/i-19:0); Water

References
PMID 18238778, PMID 21873652, PMID 16214399, PMID 8944226, PMID 24549054, PMID 7772607, PMID 14702039, PMID 17974005